One subsystem of EMBL GEMs Eubacterium dolichum DSM 3991, a genome-scale metabolic model of Eubacterium dolichum DSM 3991: 16 reactions and 16 genes.
The model file names no subsystems; reactions are grouped by the subsystem or pathway that their identifiers have in BiGG, VMH, KEGG or MetaCyc, so a group may be only a fragment of its pathway.

reaction | equation | compartment | EC | gene rule | PMID
Aspartate carbamoyltransferase | L-Aspartate + Carbamoyl phosphate → N-Carbamoyl-L-aspartate + H+ + Phosphate | cytosol | 2.1.3.2 | EUBDOL_RS01535 [WP_004797845_1] | -
Dihydroorotase | (S)-Dihydroorotate + H2O ⇌ N-Carbamoyl-L-aspartate + H+ | cytosol | 3.5.2.3 | EUBDOL_RS01540 [WP_004797847_1] | -
Dihydoorotic acid dehydrogenase  irreversible | (S)-Dihydroorotate + O2 → Hydrogen peroxide + Orotate | cytosol | 1.3.99.11 | EUBDOL_RS01560 [WP_004797852_1] and EUBDOL_RS01555 [WP_022420767_1] | -
Orotate phosphoribosyltransferase | Orotidine 5'-phosphate + Diphosphate ⇌ Orotate + 5-Phospho-alpha-D-ribose 1-diphosphate | cytosol | 2.4.2.10 | pyrE [WP_004797856_1] | -
Glutamine phosphoribosyldiphosphate amidotransferase | L-Glutamine + H2O + 5-Phospho-alpha-D-ribose 1-diphosphate → L-Glutamate + Diphosphate + 5-Phospho-beta-D-ribosylamine | cytosol | 2.4.2.14 | purF [WP_004798840_1] | -
Phosphoribosylglycinamide synthase | ATP + Glycine + 5-Phospho-beta-D-ribosylamine ⇌ ADP + N1-(5-Phospho-D-ribosyl)glycinamide + H+ + Phosphate | cytosol | 6.3.4.13 | purD [WP_004798386_1] | -
Phosphoribosylglycinamide formyltransferase | 10-Formyltetrahydrofolate + N1-(5-Phospho-D-ribosyl)glycinamide ⇌ N2-Formyl-N1-(5-phospho-D-ribosyl)glycinamide + H+ + 5,6,7,8-Tetrahydrofolate | cytosol | 2.1.2.2 | purN [WP_004798843_1] or EUBDOL_RS09015 [WP_040463699_1] | -
Phosphoribosylformylglycinamidine synthase | ATP + N2-Formyl-N1-(5-phospho-D-ribosyl)glycinamide + L-Glutamine + H2O → ADP + 2-(Formamido)-N1-(5-phospho-D-ribosyl)acetamidine + L-Glutamate + H+ + Phosphate | cytosol | 6.3.5.3 | EUBDOL_RS04205 [WP_004798838_1] | -
Phosphoribosylaminoimidazolecarboxamide formyltransferase | 10-Formyltetrahydrofolate + 5-Amino-1-(5-Phospho-D-ribosyl)imidazole-4-carboxamide ⇌ 5-Formamido-1-(5-phospho-D-ribosyl)imidazole-4-carboxamide + 5,6,7,8-Tetrahydrofolate | cytosol | 2.1.2.3 | purH [WP_004798845_1] | -
GAR transformylase-T | ATP + Formate + N1-(5-Phospho-D-ribosyl)glycinamide → ADP + N2-Formyl-N1-(5-phospho-D-ribosyl)glycinamide + H+ + Phosphate | cytosol | 2.1.2.- | EUBDOL_RS09015 [WP_040463699_1] | -
IMP dehydrogenase | H2O + IMP + NAD+ → H+ + NADH + Xanthosine 5'-phosphate | cytosol | 1.1.1.205 | EUBDOL_RS09585 [WP_004800749_1] | -
GMP synthase | ATP + L-Glutamine + H2O + Xanthosine 5'-phosphate → AMP + L-Glutamate + GMP + 2 H+ + Diphosphate | cytosol | 6.3.5.2 | guaA [WP_004797566_1] or guaA [WP_004797726_1] | -
Guanylate kinase  GMPdATP | DATP + GMP ⇌ DADP + GDP | cytosol | 2.7.4.8 | gmk [WP_022420336_1] | -
Orotidine-5'-phosphate decarboxylase | H+ + Orotidine 5'-phosphate → CO2 + UMP | cytosol | 4.1.1.23 | pyrF [WP_004797854_1] | -
Phosphoribosylaminoimidazolesuccinocarboxamide synthase | 5-amino-1-(5-phospho-D-ribosyl)imidazole-4-carboxylate + L-Aspartate + ATP → (S)-2-[5-Amino-1-(5-phospho-D-ribosyl)imidazole-4-carboxamido]succinate + ADP + H+ + Phosphate | cytosol | 6.3.2.6 | EUBDOL_RS05330 [WP_004799351_1] | -
Adenylosuccinate lyase | (S)-2-[5-Amino-1-(5-phospho-D-ribosyl)imidazole-4-carboxamido]succinate ⇌ 5-Amino-1-(5-Phospho-D-ribosyl)imidazole-4-carboxamide + Fumarate | cytosol | 4.3.2.2 | - | -

Genes: purH, EUBDOL_RS01535, EUBDOL_RS01560, EUBDOL_RS01555, EUBDOL_RS01540, purN, EUBDOL_RS09015, gmk, purF, guaA, EUBDOL_RS09585, pyrF, pyrE, purD, EUBDOL_RS05330, EUBDOL_RS04205

Subsystem: Purine and Pyrimidine Biosynthesis